One subsystem of No description (dengxiao01/model_contorl), a genome-scale metabolic model of Thermus thermophilus HB8: 5 reactions and 5 genes.
The model file names no subsystems; reactions are grouped by the subsystem or pathway that their identifiers have in BiGG, VMH, KEGG or MetaCyc, so a group may be only a fragment of its pathway.

reaction | equation | compartment | EC | gene rule | PMID
mnxr100679 | (S)-4-hydroxy-2-oxopentanoate ⇌ pyruvate + acetaldehyde | generic compartment 1 | 4.1.2.52, 4.1.2.n4, 4.1.3.17, 4.1.3.39 | dmpG [TTHB246] | -
mnxr138209 | H(+) + ADP + 2-dehydro-3-deoxy-6-phospho-D-gluconate ⇌ ATP + 2-dehydro-3-deoxy-D-gluconate | generic compartment 1 | 2.7.1.13, 2.7.1.178, 2.7.1.45 | kdgK;TTHB079 | -
mnxr145622 | (2S,3R)-3-hydroxybutane-1,2,3-tricarboxylate ⇌ 2-methyl-cis-aconitate + H2O | generic compartment 1 | 4.2.1.99 | acoA;TTHA0726 | -
mnxr146751 | D-xylose ⇌ D-xylulose | generic compartment 1 | 5.3.1.5 | XYLA_THET8 | -
mnxr99877 | H(+) + NADPH + dihydroxyacetone phosphate ⇌ NADP(+) + sn-glycerol 3-phosphate | generic compartment 1 | 1.1.1.49, 1.1.1.8, 1.1.1.94, 1.3.1.20 | gpsA;TTHA1740 | -

Genes: dmpG, kdgK;TTHB079, acoA;TTHA0726, XYLA_THET8, gpsA;TTHA1740

Subsystem: Alternate Carbon Metabolism